One subsystem of filtered-Reactions.tbl (DriesClose/Validation-PaRMMoSaHN), a genome-scale metabolic model of an organism or community that the file does not name: 5 reactions and 4 genes.

- Maltose + Amylotriose ⇌ D-Glucose + Maltotetraose in the cytosol. Amylomaltase (maltotriose) (EC 2.4.1.25, 2.4.1.3), encoded by HFBJIN_01310 or HFBJIN_01435 or HFBJIN_05035.
- Maltose + Maltotetraose ⇌ D-Glucose + Maltopentaose in the cytosol. Amylomaltase (maltotetraose) (EC 2.4.1.25, 2.4.1.3), encoded by HFBJIN_01310 or HFBJIN_01435 or HFBJIN_05035.
- Maltose + Maltopentaose ⇌ D-Glucose + Maltohexaose in the cytosol. Amylomaltase (maltopentaose) (EC 2.4.1.25, 2.4.1.3), encoded by HFBJIN_01310 or HFBJIN_01435 or HFBJIN_05035.
- Maltose + Maltohexaose ⇌ D-Glucose + Maltoheptaose in the cytosol. Amylomaltase (maltohexaose) (EC 2.4.1.25, 2.4.1.3), encoded by HFBJIN_01310 or HFBJIN_01435 or HFBJIN_05035.
- H2O + Glycogen → Maltose + Amylotriose in the extracellular space. debranching enzyme, glycogen α-1,6-glucanohydrolase (EC 3.2.1.68), encoded by HFBJIN_12865.

Genes: HFBJIN_01310, HFBJIN_01435, HFBJIN_05035, HFBJIN_12865

Subsystem: starch degradation II